A KEGG organism pathway
Organism: Pseudomonas putida DLL-E4 (Prokaryotes > Bacteria > other Gammaproteobacteria > Pseudomonas)
Genes are placed on KEGG's reference pathway by orthology. The organism may not use every step.

Reaction sequence 1
1) 3-Phospho-D-glycerate => 3-Phosphonooxypyruvate. 3-Phospho-D-glycerate + NAD+ <=> 3-Phosphonooxypyruvate + NADH + H+ (R01513, EC 1.1.1.95). Catalysed by D-3-phosphoglycerate dehydrogenase / 2-oxoglutarate reductase: DW66_2034, DW66_5398.
2) 3-Phosphonooxypyruvate => O-Phospho-L-serine. O-Phospho-L-serine + 2-Oxoglutarate <=> 3-Phosphonooxypyruvate + L-Glutamate (R04173, EC 2.6.1.52). Catalysed by phosphoserine aminotransferase: DW66_1698.
3) O-Phospho-L-serine => L-Serine. O-Phospho-L-serine + H2O <=> L-Serine + Orthophosphate (R00582, EC 3.1.3.3). Catalysed by phosphoserine phosphatase: DW66_5143.

Reaction sequence 2 (genes listed for only part of it)
1) Glycine => L-Serine. 5,10-Methylenetetrahydrofolate + Glycine + H2O <=> Tetrahydrofolate + L-Serine (R00945, EC 2.1.2.1). Catalysed by glycine hydroxymethyltransferase: DW66_0326, DW66_0675.
2) L-Serine => Hydroxypyruvate. Reaction R00588. No gene is listed for this step.
3) Hydroxypyruvate => D-Glycerate. D-Glycerate + NAD+ <=> Hydroxypyruvate + NADH + H+ (R01388, EC 1.1.1.29). Catalysed by glycerate dehydrogenase: DW66_0781.
4) D-Glycerate => 2-Phospho-D-glycerate. D-Glycerate + ATP <=> 2-Phospho-D-glycerate + ADP (R08572, EC 2.7.1.165). Catalysed by glycerate 2-kinase: DW66_4132.
5) 2-Phospho-D-glycerate <=> Phosphoenolpyruvate. 2-Phospho-D-glycerate <=> Phosphoenolpyruvate + H2O (R00658, EC 4.2.1.11). Catalysed by enolase 1/2/3: DW66_1157, DW66_1491.
6) Phosphoenolpyruvate => Oxaloacetate. Orthophosphate + Oxaloacetate <=> H2O + Phosphoenolpyruvate + CO2 (R00345, EC 4.1.1.31). Catalysed by phosphoenolpyruvate carboxylase: DW66_1103, DW66_1437.
7) Oxaloacetate => (S)-Malate. (S)-Malate + NAD+ <=> Oxaloacetate + NADH + H+ (R00342, EC 1.1.1.37). Catalysed by malate dehydrogenase: DW66_0662.
8) (S)-Malate => L-Malyl-CoA. Reaction R01256. No gene is listed for this step.
9) L-Malyl-CoA => Glyoxylate. Reaction R00473. No gene is listed for this step.
10) Glyoxylate => Glycine. Reaction R00588. No gene is listed for this step.

Reaction sequence 3 (genes listed for only part of it)
1) Formaldehyde => Glycerone. Reaction R01440. No gene is listed for this step.
2) Glycerone => Glycerone phosphate. Reaction R01011. No gene is listed for this step.
3) Glycerone phosphate <=> D-Fructose 1,6-bisphosphate. D-Fructose 1,6-bisphosphate <=> Glycerone phosphate + D-Glyceraldehyde 3-phosphate (R01068, EC 4.1.2.13). Catalysed by fructose-bisphosphate aldolase, class II: DW66_5192.
4) D-Fructose 1,6-bisphosphate => D-Fructose 6-phosphate. D-Fructose 1,6-bisphosphate + H2O <=> D-Fructose 6-phosphate + Orthophosphate (R00762, EC 3.1.3.11). Catalysed by fructose-1,6-bisphosphatase I: DW66_5277.

Further reactions
  Acetyl phosphate <=> Acetyl-CoA. Acetyl-CoA + Orthophosphate <=> CoA + Acetyl phosphate (R00230, EC 2.3.1.8). Catalysed by phosphate acetyltransferase: DW66_0792.
  Acetate <=> Acetyl-CoA. ATP + Acetate + CoA <=> AMP + Diphosphate + Acetyl-CoA (R00235, EC 6.2.1.1). Catalysed by acetyl-CoA synthetase: DW66_2073, DW66_4268, DW66_4939.
  (2R)-3-Sulfolactate => 3-Sulfopyruvate. (2R)-3-Sulfolactate + NAD+ <=> 3-Sulfopyruvate + NADH + H+ (R07136, EC 1.1.1.37). Catalysed by malate dehydrogenase: DW66_0662.
  L-Serine => 5,10-Methylenetetrahydromethanopterin. L-Serine + 5,6,7,8-Tetrahydromethanopterin <=> 5,10-Methylenetetrahydromethanopterin + Glycine + H2O (R09099, EC 2.1.2.1). Catalysed by glycine hydroxymethyltransferase: DW66_0326, DW66_0675.
  2-Phospho-D-glycerate <=> 3-Phospho-D-glycerate (R01518, EC 5.4.2.12). Catalysed by 2,3-bisphosphoglycerate-independent phosphoglycerate mutase: DW66_5293.
  Formate => CO2. Formate + NAD+ <=> H+ + CO2 + NADH (R00519, EC 1.17.1.9). Catalysed by formate dehydrogenase major subunit: DW66_2043; formate dehydrogenase iron-sulfur subunit: DW66_0500, DW66_2042; formate dehydrogenase subunit delta: DW66_2044; formate dehydrogenase subunit gamma: DW66_0501, DW66_2041.
  Pyruvate => Phosphoenolpyruvate. ATP + Pyruvate + H2O <=> AMP + Phosphoenolpyruvate + Orthophosphate (R00199, EC 2.7.9.2). Catalysed by pyruvate, water dikinase: DW66_1937.
  Methylamine => Formaldehyde. Methylamine + H2O + 2 Amicyanin <=> Formaldehyde + Ammonia + 2 Reduced amicyanin + 2 H+ (R00606, EC 1.4.9.1). Catalysed by quinohemoprotein amine dehydrogenase: DW66_3200.
  Formaldehyde => Formate. Formaldehyde + NAD+ + H2O <=> Formate + NADH + H+ (R00604, EC 1.2.1.46). Catalysed by glutathione-independent formaldehyde dehydrogenase: DW66_0333.
  S-(Hydroxymethyl)glutathione => S-Formylglutathione. S-(Hydroxymethyl)glutathione + NAD+ <=> S-Formylglutathione + NADH + H+ (R06983, EC 1.1.1.284). Catalysed by S-(hydroxymethyl)glutathione dehydrogenase / alcohol dehydrogenase: DW66_1161, DW66_1495.
  S-Formylglutathione => Formate. S-Formylglutathione + H2O <=> Formate + Glutathione (R00527, EC 3.1.2.12). Catalysed by S-formylglutathione hydrolase: DW66_1162, DW66_1496.
  Methylamine => N-Methyl-L-glutamate. Methylamine + L-Glutamate <=> Ammonia + N-Methyl-L-glutamate (R01586, EC 2.1.1.21). Catalysed by methylamine---glutamate N-methyltransferase subunit A: DW66_3426; methylamine---glutamate N-methyltransferase subunit B: DW66_3425; methylamine---glutamate N-methyltransferase subunit C: DW66_3424.

The pathway described above: Methane metabolism - Pseudomonas putida DLL-E4
KEGG pathway ppud00680
Class: Metabolism > Energy metabolism

Modules complete in this genome
  Serine biosynthesis, glycerate-3P => serine (M00020)
